A KEGG organism pathway
Organism: Pseudomonas sp. SXM-1 (Prokaryotes > Bacteria > other Gammaproteobacteria > Pseudomonas)
Derived from the reference map by orthology, which does not show that the pathway is active here.
Only part of this genome's gene assignments is listed here.

Genes
  rpoA (DCC84_30465): DNA-directed RNA polymerase subunit alpha [K03040; EC 2.7.7.6]
  rpoB (DCC84_30625): DNA-directed RNA polymerase subunit beta [K03043; EC 2.7.7.6]
  rpoC (DCC84_30620): DNA-directed RNA polymerase subunit beta' [K03046; EC 2.7.7.6]
  rpoZ (DCC84_33085): DNA-directed RNA polymerase subunit omega [K03060; EC 2.7.7.6]

This pathway is RNA polymerase - Pseudomonas sp. SXM-1.
KEGG pathway pssx03020
Class: Genetic Information Processing > Transcription
